Terpenoid backbone biosynthesis in an organism or community that the file does not name
Subsystem of SRR9206170.asm1 (Gibbons-Lab/2021_microbiome_course_data), a genome-scale metabolic model of an organism or community that the file does not name. It holds 4 reactions and 3 genes.
The model file names no subsystems; reactions are grouped by the subsystem or pathway that their identifiers have in BiGG, VMH, KEGG or MetaCyc, so a group may be only a fragment of its pathway.

- Geranylgeranyl diphosphate + Isopentenyl diphosphate → All trans Pentaprenyl diphosphate + Diphosphate in the cytosol. Geranylgeranyltranstransferase (EC 2.5.1.81), encoded by k141_43_46 or k141_68_73. Rhea 25694, 25695; KEGG R07475; MetaNetX MNXR100137.
- Isopentenyl diphosphate + All trans Pentaprenyl diphosphate → All trans Hexaprenyl diphosphate + Diphosphate in the cytosol. Trans pentaprenyltranstransferase (EC 2.5.1.-), encoded by k141_43_46. Rhea 22632, 22633; KEGG R05613; MetaNetX MNXR103150.
- 2-C-methyl-D-erythritol 2,4-cyclodiphosphate + Reduced ferredoxin + H+ ⇌ Oxidized ferredoxin + 1-hydroxy-2-methyl-2-(E)-butenyl 4-diphosphate + H2O in the cytosol. MECDPDH4E, encoded by k141_666_4.
- 2-C-methyl-D-erythritol 2,4-cyclodiphosphate + Nicotinamide adenine dinucleotide phosphate - reduced → 1-hydroxy-2-methyl-2-(E)-butenyl 4-diphosphate + H2O + Nicotinamide adenine dinucleotide phosphate in the cytosol. 2C-methyl-D-erythritol 2,4 cyclodiphosphate dehydratase, encoded by k141_666_4. MetaNetX MNXR101451.

Genes: k141_43_46, k141_68_73, k141_666_4